Path2Models BMID000000140744: Benzoate degradation
Organism: Pasteurella multocida 36950
7 reactions and 5 genes.
The model assigns no subsystems; reactions are grouped by the KEGG pathway of their KEGG reaction, so a group may be only a fragment of its pathway. Arrows are two-way because the pipeline did not curate directions.

1. 2-Carboxy-2,5-dihydro-5-oxofuran-2-acetate lyase (decyclizing) (MNXR3655_i), EC 5.5.1.2
   H(+) + 3-carboxy-cis,cis-muconate(3-) <=> 2-(carboxylatomethyl)-5-oxo-2,5-dihydro-2-furoate(2-)  (intracellular)

2. 4-Carboxymuconolactone carboxy-lyase (MNXR228_i), EC 4.1.1.44
   H(+) + 2-(carboxylatomethyl)-5-oxo-2,5-dihydro-2-furoate(2-) <=> CO(2) + 5-oxo-4,5-dihydro-2-furylacetate  (intracellular)
   Genes: MetaCyc_GJSX_780_MONOMER

3. 4-carboxymethylbut-3-en-4-olide enol-lactonohydrolase (MNXR4008_i), EC 3.1.1.24
   H2O + 5-oxo-4,5-dihydro-2-furylacetate <=> H(+) + 3-oxoadipate  (intracellular)

4. 4-Oxalocrotonate carboxy-lyase (MNXR59375_i), EC 4.1.1.77
   H(+) + (3E)-2-oxohex-3-enedioate <=> CO(2) + 2-Hydroxy-2,4-pentadienoate  (intracellular)
   Genes: MetaCyc_GJSX_1779_MONOMER

5. Protocatechuate:oxygen 3,4-oxidoreductase (decyclizing) (MNXR4119_i), EC 1.13.11.3
   2 H(+) + 3-carboxy-cis,cis-muconate(3-) <=> 3,4-dihydroxybenzoate + dioxygen  (intracellular)

6. acetaldehyde:NAD+ oxidoreductase (CoA-acetylating) (MNXR353_i), EC 1.2.1.10
   H(+) + NADH(2-) + acetyl-CoA(4-) <=> CoA + acetaldehyde + NAD(+)  (intracellular)
   Genes: Pmu_17060 or MetaCyc_GJSX_1686_MONOMER

7. 2-Hydroxymuconate semialdehyde:NAD+ 6-oxidoreductase (MNXR55632_i), EC 1.2.1.-, 1.2.1.32, 1.2.1.85
   2-Hydroxymuconate semialdehyde + H2O + NAD(+) <=> H(+) + NADH(2-) + (3E)-2-oxohex-3-enedioate  (intracellular)
   Genes: MetaCyc_GJSX_1775_MONOMER

Genes: Pmu_17060, MetaCyc_GJSX_1686_MONOMER, MetaCyc_GJSX_780_MONOMER, MetaCyc_GJSX_1779_MONOMER, MetaCyc_GJSX_1775_MONOMER